Path2Models BMID000000140995: Aminoacyl-tRNA biosynthesis
Organism: Caldicellulosiruptor bescii (strain ATCC BAA-1888 / DSM 6725 / Z-1320)
25 reactions and 45 genes.
The model assigns no subsystems; reactions are grouped by the KEGG pathway of their KEGG reaction, so a group may be only a fragment of its pathway. Arrows are two-way because the pipeline did not curate directions.

1. 10-Formyltetrahydrofolate:L-methionyl-tRNA N-formyltransferase (MNXR55425_i), EC 2.1.2.9
   (6S)-5,6,7,8-tetrahydrofolate + N-formylmethionyl-tRNA(fMet) ⇌ 10-formyltetrahydrofolate(2-) + Met-tRNA(Met)  (intracellular)
   Genes: fmt

2. L-Methionine:tRNAMet ligase (AMP-forming) (MNXR48613_i), EC 6.1.1.10
   H(+) + diphosphate(3-) + AMP + Met-tRNA(Met) ⇌ ATP + L-methionine zwitterion + tRNA(Met)  (intracellular)
   Genes: metG or MetaCyc_GH8H_309_MONOMER

3. L-Cysteine:tRNA(Cys) ligase (AMP-forming) (MNXR55176_i), EC 6.1.1.16
   H(+) + ATP + L-cysteine zwitterion + tRNA(Cys) ⇌ diphosphate(3-) + AMP + L-cysteinyl-tRNA(Cys)  (intracellular)
   Genes: cysS or MetaCyc_GH8H_2300_MONOMER

4. L-glutamate:tRNA(Glu) ligase (AMP-forming) (MNXR48752_i), EC 6.1.1.17, 6.1.1.24
   ATP + L-glutamate + tRNA(Glu) ⇌ diphosphate(3-) + AMP + L-glutamyl-tRNA(Glu)  (intracellular)
   Genes: gltX or gltX or MetaCyc_GH8H_958_MONOMER or MetaCyc_GH8H_2302_MONOMER

5. Glu-tRNA(Gln):L-glutamine amido-ligase(ADP-forming) (MNXR59559_i), EC 6.3.5.7
   H2O + ATP + L-glutamine zwitterion + L-glutamyl-tRNA(Glu) ⇌ 2 H(+) + ADP + L-glutamate + Gln-tRNA(Gln) + phosphate  (intracellular)
   Genes: gatC or gatA or gatB or MetaCyc_GH8H_777_MONOMER or MetaCyc_GH8H_779_MONOMER

6. L-Glutamine:tRNA(Gln) ligase (AMP-forming) (MNXR35885_i), EC 6.1.1.18
   H(+) + diphosphate(3-) + AMP + Gln-tRNA(Gln) ⇌ ATP + L-glutamine zwitterion + tRNA(Gln)  (intracellular)

7. Asp-tRNA(Asn):L-glutamine amido-ligase (ADP-forming) (MNXR36000_i), EC 6.3.5.6
   H2O + ATP + L-glutamine zwitterion + L-aspartyl-tRNA(Asn) ⇌ 2 H(+) + ADP + L-glutamate + Asn-tRNA(Asn) + phosphate  (intracellular)
   Genes: gatC or gatA or gatB

8. L-Asparagine:tRNA(Asn) ligase (AMP-forming) (MNXR48605_i), EC 6.1.1.22
   H(+) + diphosphate(3-) + AMP + Asn-tRNA(Asn) ⇌ L-asparagine zwitterion + ATP + tRNA(Asn)  (intracellular)

9. L-Glutamate:tRNA(Gln) ligase (AMP-forming) (MNXR59509_i), EC 6.1.1.24
   H(+) + ATP + tRNA(Gln) + L-glutamate ⇌ diphosphate(3-) + AMP + L-glutamyl-tRNA(Glu)  (intracellular)
   Genes: gltX or MetaCyc_GH8H_2302_MONOMER

10. L-Isoleucine:tRNA(Ile) ligase (AMP-forming) (MNXR48610_i), EC 6.1.1.5
   H(+) + diphosphate(3-) + AMP + L-isoleucyl-tRNA(Ile) ⇌ L-isoleucine zwitterion + ATP + tRNA(Ile)  (intracellular)
   Genes: ileS or MetaCyc_GH8H_1368_MONOMER

11. L-Histidine:tRNA(His) ligase (AMP-forming) (MNXR48609_i), EC 6.1.1.21
   H(+) + diphosphate(3-) + AMP + L-histidyl-tRNA(His) ⇌ L-histidine zwitterion + ATP + tRNA(His)  (intracellular)
   Genes: hisS or MetaCyc_GH8H_603_MONOMER

12. L-Phenylalanine:tRNA(Ala) ligase (AMP-forming) (MNXR48614_i), EC 6.1.1.20
   H(+) + diphosphate(3-) + AMP + L-phenylalanyl-tRNA(Phe) ⇌ ATP + tRNA(Phe) + L-phenylalanine  (intracellular)
   Genes: pheS or pheT or MetaCyc_GH8H_1302_MONOMER or MetaCyc_GH8H_1303_MONOMER

13. L-Arginine:tRNA(Arg) ligase (AMP-forming) (MNXR48603_i), EC 6.1.1.19
   2 H(+) + diphosphate(3-) + AMP + Arg-tRNA(Arg) ⇌ ATP + L-argininium(1+) + tRNA(Arg)  (intracellular)
   Genes: argS or MetaCyc_GH8H_2078_MONOMER

14. glycine:tRNA(Gly) ligase (AMP-forming) (MNXR48608_i), EC 6.1.1.14
   H(+) + diphosphate(3-) + AMP + glycyl-tRNA(Gly) ⇌ glycine + ATP + tRNA(Gly)  (intracellular)
   Genes: ATHE_RS07030 or MetaCyc_GH8H_1429_MONOMER

15. L-Aspartate:tRNA(Asp) ligase (AMP-forming) (MNXR55086_i), EC 6.1.1.12, 6.1.1.23
   ATP + L-aspartate(1-) + tRNA(Asp) ⇌ diphosphate(3-) + AMP + L-aspartyl-tRNA(Asn)  (intracellular)
   Genes: aspS or MetaCyc_GH8H_604_MONOMER

16. L-Serine:tRNA(Ser) ligase (AMP-forming) (MNXR48615_i), EC 6.1.1.11
   H(+) + diphosphate(3-) + AMP + L-seryl-tRNA(Ser) ⇌ ATP + L-serine + tRNA(Ser)  (intracellular)
   Genes: serS or MetaCyc_GH8H_889_MONOMER

17. L-serine:tRNASec ligase (AMP-forming) (MNXR60695_i), EC 6.1.1.11
   H(+) + ATP + L-serine + tRNA(Sec) ⇌ diphosphate(3-) + AMP + L-seryl-tRNA(Sec)  (intracellular)
   Genes: serS or MetaCyc_GH8H_889_MONOMER

18. L-Valine:tRNAVal ligase (AMP-forming) (MNXR50045_i), EC 6.1.1.9
   H(+) + diphosphate(3-) + AMP + L-valyl-tRNA(Val) ⇌ L-valine zwitterion + ATP + tRNA(Val)  (intracellular)
   Genes: ATHE_RS07435 or MetaCyc_GH8H_1511_MONOMER

19. L-Alanine:tRNA(Ala) ligase (AMP-forming) (MNXR39686_i), EC 6.1.1.7
   H(+) + diphosphate(3-) + AMP + Ala-tRNA(Ala) ⇌ ATP + L-alanine zwitterion + tRNA(Ala)  (intracellular)
   Genes: alaS or MetaCyc_GH8H_1350_MONOMER

20. L-Lysine:tRNALys ligase (AMP-forming) (MNXR55679_i), EC 6.1.1.6
   H(+) + ATP + L-lysinium(1+) + MNXM95609 ⇌ diphosphate(3-) + AMP + L-lysyl-tRNA(Lys)  (intracellular)
   Genes: lysS or MetaCyc_GH8H_670_MONOMER

21. L-Leucine:tRNA(Leu) ligase (AMP-forming) (MNXR48611_i), EC 6.1.1.4
   H(+) + diphosphate(3-) + AMP + Leu-tRNA(Leu) ⇌ L-leucine zwitterion + ATP + tRNA(Leu)  (intracellular)
   Genes: leuS or MetaCyc_GH8H_1273_MONOMER

22. L-Threonine:tRNA(Thr) ligase (AMP-forming) (MNXR48616_i), EC 6.1.1.3
   H(+) + diphosphate(3-) + AMP + L-threonyl-tRNA(Thr) ⇌ L-threonine zwitterion + ATP + tRNA(Thr)  (intracellular)
   Genes: thrS or MetaCyc_GH8H_818_MONOMER

23. L-Tryptophan -tRNA(Trp) ligase (AMP-forming) (MNXR48617_i), EC 6.1.1.2
   H(+) + diphosphate(3-) + AMP + L-tryptophyl-tRNA(Trp) ⇌ ATP + tRNA(Trp) + L-tryptophan zwitterion  (intracellular)
   Genes: trpS or MetaCyc_GH8H_809_MONOMER

24. L-Tyrosine:tRNA(Tyr) ligase (AMP-forming) (MNXR39679_i), EC 6.1.1.1
   H(+) + diphosphate(3-) + AMP + L-tyrosyl-tRNA(Tyr) ⇌ ATP + L-tyrosine zwitterion + tRNA(Tyr)  (intracellular)
   Genes: tyrS or MetaCyc_GH8H_903_MONOMER

25. L-proline:tRNA(Pro) ligase (AMP-forming) (MNXR39691_i), EC 6.1.1.15
   H(+) + diphosphate(3-) + AMP + L-prolyl-tRNA(Pro) ⇌ L-proline + ATP + tRNA(Pro)  (intracellular)
   Genes: ATHE_RS02840 or MetaCyc_GH8H_583_MONOMER

Genes: fmt, gltX, MetaCyc_GH8H_958_MONOMER, MetaCyc_GH8H_2302_MONOMER, ileS, MetaCyc_GH8H_1368_MONOMER, hisS, MetaCyc_GH8H_603_MONOMER, pheS, pheT, MetaCyc_GH8H_1302_MONOMER, MetaCyc_GH8H_1303_MONOMER, argS, MetaCyc_GH8H_2078_MONOMER, cysS, MetaCyc_GH8H_2300_MONOMER, ATHE_RS07030, MetaCyc_GH8H_1429_MONOMER, aspS, MetaCyc_GH8H_604_MONOMER, serS, MetaCyc_GH8H_889_MONOMER, metG, MetaCyc_GH8H_309_MONOMER, ATHE_RS07435, MetaCyc_GH8H_1511_MONOMER, alaS, MetaCyc_GH8H_1350_MONOMER, lysS, MetaCyc_GH8H_670_MONOMER, leuS, MetaCyc_GH8H_1273_MONOMER, thrS, MetaCyc_GH8H_818_MONOMER, trpS, MetaCyc_GH8H_809_MONOMER, tyrS, MetaCyc_GH8H_903_MONOMER, ATHE_RS02840, MetaCyc_GH8H_583_MONOMER, gatC, gatA, gatB, MetaCyc_GH8H_777_MONOMER, MetaCyc_GH8H_779_MONOMER